One subsystem of AGORA 1.03 Dermacoccus nishinomiyaensis, a genome-scale metabolic model of Dermacoccus nishinomiyaensis: 5 reactions and 6 genes.

reaction | equation | compartment | EC | gene rule | PMID
8-amino-7-oxononanoate synthase | L-alanine + proton + Pimeloyl-CoA <=> 8-Amino-7-oxononanoate + carbon dioxide + Coenzyme A | cytosol | 2.3.1.47 | g.244937.CDS.621 | -
adenosylmethionine-8-amino-7-oxononanoate transaminase | 8-Amino-7-oxononanoate + S-Adenosyl-L-methionine <=> S-Adenosyl-4-methylthio-2-oxobutanoate + 7,8-Diaminononanoate | cytosol | 2.6.1.62 | g.244937.CDS.2473 or g.244937.CDS.743 | -
dethiobiotin synthase | ATP + carbon dioxide + 7,8-Diaminononanoate => ADP + Dethiobiotin + 3 proton + hydrogenphosphate | cytosol | 6.3.3.3 | g.244937.CDS.746 | -
Biotin synthase | S-Adenosyl-L-methionine + Dethiobiotin + Sulfur => Biotin + 5-Deoxyadenosine + proton + L-methionine | cytosol | 2.8.1.6 | g.244937.CDS.411 | -
biotin-carboxyl-carrier-protein:carbon-dioxide ligase (ADP-forming) | Holocarboxylase (biotin covalent bound to Lys residue of apoC) + ATP + Bicarbonate => ADP + Carboxybiotin-carboxyl-carrier protein + proton + hydrogenphosphate | cytosol | - | g.244937.CDS.2074 and unknown gene and g.244937.CDS.2074 and unknown gene | -

Genes: g.244937.CDS.2473, g.244937.CDS.743, g.244937.CDS.621, g.244937.CDS.2074, g.244937.CDS.411, g.244937.CDS.746

Subsystem: Biotin metabolism